A KEGG organism pathway
Organism: Chlamydia trachomatis L2/434/Bu (Prokaryotes > Bacteria > Chlamydiota > Chlamydia)
The steps and any description are KEGG's general ones. This genome's genes are matched to them by orthology.

## Reactions
* L-Aspartate => 4-Phospho-L-aspartate. ATP + L-Aspartate <=> ADP + 4-Phospho-L-aspartate (R00480, EC 2.7.2.4). Catalysed by aspartate kinase: lysC (CTL0616).
* 4-Phospho-L-aspartate => L-Aspartate 4-semialdehyde. L-Aspartate 4-semialdehyde + Orthophosphate + NADP+ <=> 4-Phospho-L-aspartate + NADPH + H+ (R02291, EC 1.2.1.11). Catalysed by aspartate-semialdehyde dehydrogenase: asd (CTL0617).
* Glycine <=> L-Serine. 5,10-Methylenetetrahydrofolate + Glycine + H2O <=> Tetrahydrofolate + L-Serine (R00945, EC 2.1.2.1). Catalysed by glycine hydroxymethyltransferase: glyA (CTL0691).
* Dihydrolipoylprotein => Lipoylprotein. Dihydrolipoylprotein + NAD+ <=> Lipoylprotein + NADH + H+ (R03815, EC 1.8.1.4). Catalysed by dihydrolipoyl dehydrogenase: lpdA (CTL0820).
* L-Serine => Phosphatidylserine. CDP-diacylglycerol + L-Serine <=> CMP + Phosphatidylserine (R01800, EC 2.7.8.8). Catalysed by CDP-diacylglycerol---serine O-phosphatidyltransferase: pssA (CTL0198).
* L-Serine => L-Tryptophan. L-Serine + Indoleglycerol phosphate <=> L-Tryptophan + D-Glyceraldehyde 3-phosphate + H2O (R02722, EC 4.2.1.20). Catalysed by tryptophan synthase alpha chain: trpA (CTL0424); tryptophan synthase beta chain: trpB (CTL0423).
* 2-Phospho-D-glycerate <=> 3-Phospho-D-glycerate (R01518, EC 5.4.2.11). Catalysed by 2,3-bisphosphoglycerate-dependent phosphoglycerate mutase: pgmA (CTL0091).

## Other genes on the map
* gcsH (CTL0534): glycine cleavage system H protein [K02437]

Name of this pathway: Glycine, serine and threonine metabolism - Chlamydia trachomatis L2/434/Bu
KEGG pathway ctb00260
Class: Metabolism > Amino acid metabolism
